AGORA 1.03 Clostridium sticklandii DSM 519: Sulfur metabolism
Organism: Clostridium sticklandii DSM 519
3 reactions and 10 genes.

reaction | equation | compartment | EC | gene rule | PMID
TRDRr: Thioredoxin reductase (EC 1.8.1.9) | H+ + NADPH + Oxidized thioredoxin ⇌ NADP+ + Reduced thioredoxin | cytosol | - | g.1828.peg.342 or g.1828.peg.842 | -
TSULST: Thiosulfate thiol sulfurtransferase | 2 Reduced glutathione + thiosulfate(2-) ⇌ Oxidized glutathione + Hydrogen sulfide + Sulfite | cytosol | - | g.1828.peg.1586 or g.1828.peg.645 or g.1828.peg.2340 or g.1828.peg.986 or g.1828.peg.1518 | -
SULRi: sulfite reductase (NADPH2) | 5 H+ + 3 NADPH + Sulfite → 3 H2O + Hydrogen sulfide + 3 NADP+ | cytosol | - | 499177.3.peg.2015 and 499177.3.peg.2016 and 499177.3.peg.2017 | -

Genes: 499177.3.peg.2015, 499177.3.peg.2016, 499177.3.peg.2017, g.1828.peg.342, g.1828.peg.842, g.1828.peg.1586, g.1828.peg.645, g.1828.peg.2340, g.1828.peg.986, g.1828.peg.1518